Transport in an organism or community that the file does not name (part 1 of 4)
Subsystem of combinedModel (diCenzo-Lab/011_2023_Soybean_FBA), a genome-scale metabolic model of an organism or community that the file does not name. It holds 699 reactions and 29 genes.
The model file names no subsystems; reactions are grouped by the subsystem or pathway that their identifiers have in BiGG, VMH, KEGG or MetaCyc, so a group may be only a fragment of its pathway.

- Root_MNXM2 [compartment p] + Root_MNXM8962 [compartment p] → Nodule_MNXM722712b [cytosol] + Root_MNXM1 [compartment p] + Root_MNXM306 [compartment p]. Root R 3.1.2.14-RXN p, encoded by Root_GN7V-58550 or Root_GN7V-63640 or Root_GN7V-57616 or Root_GN7V-60234 or Root_GN7V-46107 or Root_GN7V-62767 or Root_GN7V-48299 or Root_GN7V-48470 or Root_GN7V-54418 or Root_GN7V-59092 or Root_GN7V-52771 or Root_GN7V-40651.
- Nodule_MNXM722712b [cytosol] + Root_MNXM40 [compartment p] → Root_MNXM12 [compartment p] + Root_MNXM184 [compartment p]. Root R MALONYL-COA-ACP-TRANSACYL-RXN p, encoded by Root_GN7V-66194 or Root_GN7V-52895 or Root_GN7V-62419.
- Root_MNXM184 [compartment p] + Root_MNXM1 [compartment p] + Root_MNXM2645 [compartment p] → Nodule_MNXM722712b [cytosol] + Root_MNXM13 [compartment p] + Root_MNXM25602 [compartment p]. Root R RXN-9516 p, encoded by Root_GN7V-56671 or Root_GN7V-63542 or Root_GN7V-67204.
- Root_MNXM13 [compartment p] ⇌ Root_MNXM13 [cytosol]. Root R CO2 pc, no gene assigned.
- Root_MNXM13 [mitochondrion] ⇌ Root_MNXM13 [cytosol]. Root R CO2 mc, no gene assigned.
- Root_MNXM13 [compartment x] ⇌ Root_MNXM13 [cytosol]. Root R CO2 xc, no gene assigned.
- Root_MNXM184 [compartment p] + Root_MNXM1 [compartment p] + Root_MNXM23683 [compartment p] → Nodule_MNXM722712b [cytosol] + Root_MNXM13 [compartment p] + Root_MNXM28031 [compartment p]. Root R RXN-9523 p, encoded by Root_GN7V-56671 or Root_GN7V-63542 or Root_GN7V-67204.
- Root_MNXM184 [compartment p] + Root_MNXM1 [compartment p] + Root_MNXM979 [compartment p] → Nodule_MNXM722712b [cytosol] + Root_MNXM13 [compartment p] + Root_MNXM26616 [compartment p]. Root R RXN-9527 p, encoded by Root_GN7V-56671 or Root_GN7V-63542 or Root_GN7V-67204.
- Root_MNXM1473 [compartment p] + Root_MNXM184 [compartment p] + Root_MNXM1 [compartment p] → Nodule_MNXM722712b [cytosol] + Root_MNXM13 [compartment p] + Root_MNXM28933 [compartment p]. Root R RXN-9531 p, encoded by Root_GN7V-56671 or Root_GN7V-63542 or Root_GN7V-67204.
- Root_MNXM184 [compartment p] + Root_MNXM1 [compartment p] + Root_MNXM5723 [compartment p] → Nodule_MNXM722712b [cytosol] + Root_MNXM13 [compartment p] + Root_MNXM26095 [compartment p]. Root R RXN-9535 p, encoded by Root_GN7V-56671 or Root_GN7V-63542 or Root_GN7V-67204.
- Root_MNXM184 [compartment p] + Root_MNXM1 [compartment p] + Root_MNXM564 [compartment p] → Nodule_MNXM722712b [cytosol] + Root_MNXM13 [compartment p] + Root_MNXM4345 [compartment p]. Root R RXN-9539 p, encoded by Root_GN7V-56671 or Root_GN7V-63542 or Root_GN7V-67204.
- Root_MNXM1 [compartment p] + Root_MNXM9 [compartment p] ⇌ Root_MNXM1 [cytosol] + Root_MNXM9 [cytosol]. Root R Pi H+ pc, no gene assigned.
- Root_MNXM131 [cytosol] + Root_MNXM1 [cytosol] + Root_MNXM20 [mitochondrion] ⇌ Root_MNXM131 [mitochondrion] + Root_MNXM1 [mitochondrion] + Root_MNXM20 [cytosol]. Root R 2KG CIT mc, no gene assigned.
- Root_MNXM131 [mitochondrion] + Root_MNXM813 [cytosol] ⇌ Root_MNXM131 [cytosol] + Root_MNXM813 [mitochondrion]. Root R CIT ACONITATE mc, no gene assigned.
- Root_MNXM131 [cytosol] + Root_MNXM1 [cytosol] + Root_MNXM98 [mitochondrion] ⇌ Root_MNXM131 [mitochondrion] + Root_MNXM1 [mitochondrion] + Root_MNXM98 [cytosol]. Root R MAL CIT mc, no gene assigned.
- Root_MNXM131 [cytosol] + Root_MNXM1 [cytosol] + Root_MNXM25 [mitochondrion] ⇌ Root_MNXM131 [mitochondrion] + Root_MNXM1 [mitochondrion] + Root_MNXM25 [cytosol]. Root R SUC CIT mc, no gene assigned.
- Root_MNXM1 [cytosol] + Root_MNXM46 [mitochondrion] + Root_MNXM813 [cytosol] ⇌ Root_MNXM1 [mitochondrion] + Root_MNXM46 [cytosol] + Root_MNXM813 [mitochondrion]. Root R OAA ACONITATE mc, no gene assigned.
- Root_MNXM1 [mitochondrion] + 0.25 Root_MNXM3 [cytosol] → 1.25 Root_MNXM1 [cytosol] + 0.25 Root_MNXM7 [cytosol] + 0.25 Root_MNXM9 [cytosol]. Root R PROTON mc, no gene assigned.
- 0.75 Root_MNXM1 [cytosol] + 0.25 Root_MNXM3 [cytosol] → Root_MNXM1 [mitochondrion] + 0.25 Root_MNXM7 [cytosol] + 0.25 Root_MNXM9 [cytosol]. Root R PROTON cm, no gene assigned.
- Root_MNXM3 [compartment p] + Root_MNXM7 [cytosol] + Root_MNXM9 [cytosol] ⇌ Root_MNXM3 [cytosol] + Root_MNXM7 [compartment p] + Root_MNXM9 [compartment p]. Root R ATP ADP Pi pc, no gene assigned.
- Root_MNXM14 [compartment x] + Root_MNXM3 [cytosol] ⇌ Root_MNXM14 [cytosol] + Root_MNXM3 [compartment x]. Root R AMP ATP xc, no gene assigned.
- Root_MNXM14 [cytosol] + Root_MNXM3 [mitochondrion] ⇌ Root_MNXM14 [mitochondrion] + Root_MNXM3 [cytosol]. Root R ATP AMP mc, no gene assigned.
- Root_MNXM3 [mitochondrion] + Root_MNXM7 [cytosol] ⇌ Root_MNXM3 [cytosol] + Root_MNXM7 [mitochondrion]. Root R ATP ADP mc, no gene assigned.
- Root_MNXM3 [compartment x] + Root_MNXM7 [cytosol] ⇌ Root_MNXM3 [cytosol] + Root_MNXM7 [compartment x]. Root R ATP ADP xc, no gene assigned.
- Root_MNXM237 [cytosol] + 0.25 Root_MNXM3 [cytosol] → 0.25 Root_MNXM1 [cytosol] + Root_MNXM237 [compartment p] + 0.25 Root_MNXM7 [cytosol] + 0.25 Root_MNXM9 [cytosol]. Root R 10-FORMYL-THF cp, no gene assigned.
- 0.75 Root_MNXM1 [cytosol] + 0.25 Root_MNXM3 [cytosol] → Root_MNXM1 [compartment p] + 0.25 Root_MNXM7 [cytosol] + 0.25 Root_MNXM9 [cytosol]. Root R PROTON cp, no gene assigned.
- Root_MNXM1 [compartment p] + 0.25 Root_MNXM3 [cytosol] → 1.25 Root_MNXM1 [cytosol] + 0.25 Root_MNXM7 [cytosol] + 0.25 Root_MNXM9 [cytosol]. Root R PROTON pc, no gene assigned.
- 0.75 Root_MNXM1 [cytosol] + 0.25 Root_MNXM3 [cytosol] → Root_MNXM1 [compartment x] + 0.25 Root_MNXM7 [cytosol] + 0.25 Root_MNXM9 [cytosol]. Root R PROTON cx, no gene assigned.
- Root_MNXM1 [compartment x] + 0.25 Root_MNXM3 [cytosol] → 1.25 Root_MNXM1 [cytosol] + 0.25 Root_MNXM7 [cytosol] + 0.25 Root_MNXM9 [cytosol]. Root R PROTON xc, no gene assigned.
- Root_MNXM508 [compartment p] + Root_MNXM9 [cytosol] ⇌ Root_MNXM508 [cytosol] + Root_MNXM9 [compartment p]. Root R G6P Pi pc, no gene assigned.
- Root_MNXM74 [compartment p] + Root_MNXM9 [cytosol] ⇌ Root_MNXM74 [cytosol] + Root_MNXM9 [compartment p]. Root R GAP Pi pc, no gene assigned.
- Root_MNXM73 [compartment p] + Root_MNXM9 [cytosol] ⇌ Root_MNXM73 [cytosol] + Root_MNXM9 [compartment p]. Root R PEP Pi pc, no gene assigned.
- Root_MNXM186 [compartment p] + Root_MNXM9 [cytosol] ⇌ Root_MNXM186 [cytosol] + Root_MNXM9 [compartment p]. Root R X5P Pi pc, no gene assigned.
- Root_MNXM98 [mitochondrion] + Root_MNXM9 [cytosol] ⇌ Root_MNXM98 [cytosol] + Root_MNXM9 [mitochondrion]. Root R MAL Pi mc, no gene assigned.
- Root_MNXM20 [compartment p] + Root_MNXM98 [cytosol] ⇌ Root_MNXM20 [cytosol] + Root_MNXM98 [compartment p]. Root R 2KG MAL pc, no gene assigned.
- Root_MNXM20 [mitochondrion] + Root_MNXM263 [cytosol] ⇌ Root_MNXM20 [cytosol] + Root_MNXM263 [mitochondrion]. Root R 2KG-2K-ADIPATE mc, no gene assigned.
- Root_MNXM20 [cytosol] + 0.25 Root_MNXM3 [cytosol] → 0.25 Root_MNXM1 [cytosol] + Root_MNXM20 [compartment x] + 0.25 Root_MNXM7 [cytosol] + 0.25 Root_MNXM9 [cytosol]. Root R 2-KETOGLUTARATE cx, no gene assigned.
- Root_MNXM20 [compartment x] + 0.25 Root_MNXM3 [cytosol] → 0.25 Root_MNXM1 [cytosol] + Root_MNXM20 [cytosol] + 0.25 Root_MNXM7 [cytosol] + 0.25 Root_MNXM9 [cytosol]. Root R 2-KETOGLUTARATE xc, no gene assigned.
- Root_MNXM46 [mitochondrion] + Root_MNXM9 [cytosol] ⇌ Root_MNXM46 [cytosol] + Root_MNXM9 [mitochondrion]. Root R OAA Pi mc, no gene assigned.
- Root_MNXM25 [cytosol] + Root_MNXM46 [mitochondrion] ⇌ Root_MNXM25 [mitochondrion] + Root_MNXM46 [cytosol]. Root R OAA SUC mc, no gene assigned.
- Root_MNXM25 [mitochondrion] + Root_MNXM93 [cytosol] ⇌ Root_MNXM25 [cytosol] + Root_MNXM93 [mitochondrion]. Root R SUC FUM mc, no gene assigned.
- 0.25 Root_MNXM3 [cytosol] + Root_MNXM46 [cytosol] → 0.25 Root_MNXM1 [cytosol] + Root_MNXM46 [compartment x] + 0.25 Root_MNXM7 [cytosol] + 0.25 Root_MNXM9 [cytosol]. Root R OAA cx, no gene assigned.
- 0.25 Root_MNXM3 [cytosol] + Root_MNXM46 [compartment x] → 0.25 Root_MNXM1 [cytosol] + Root_MNXM46 [cytosol] + 0.25 Root_MNXM7 [cytosol] + 0.25 Root_MNXM9 [cytosol]. Root R OAA xc, no gene assigned.
- 0.25 Root_MNXM3 [cytosol] + 0.75 Root_MNXM9 [cytosol] → 0.25 Root_MNXM1 [cytosol] + 0.25 Root_MNXM7 [cytosol] + Root_MNXM9 [mitochondrion]. Root R Pi H+ cm, no gene assigned.
- 0.25 Root_MNXM3 [cytosol] + Root_MNXM9 [mitochondrion] → 0.25 Root_MNXM1 [cytosol] + 0.25 Root_MNXM7 [cytosol] + 1.25 Root_MNXM9 [cytosol]. Root R Pi H+ mc, no gene assigned.
- 0.25 Root_MNXM3 [cytosol] + 0.75 Root_MNXM9 [cytosol] → 0.25 Root_MNXM1 [cytosol] + 0.25 Root_MNXM7 [cytosol] + Root_MNXM9 [compartment x]. Root R Pi cx, no gene assigned.
- 0.25 Root_MNXM3 [cytosol] + Root_MNXM9 [compartment x] → 0.25 Root_MNXM1 [cytosol] + 0.25 Root_MNXM7 [cytosol] + 1.25 Root_MNXM9 [cytosol]. Root R Pi xc, no gene assigned.
- Root_MNXM89557 [compartment p] + Root_MNXM98 [cytosol] ⇌ Root_MNXM89557 [cytosol] + Root_MNXM98 [compartment p]. Root R GLT MAL pc, no gene assigned.
- Root_MNXM37 [mitochondrion] + Root_MNXM89557 [cytosol] ⇌ Root_MNXM37 [cytosol] + Root_MNXM89557 [mitochondrion]. Root R GLN GLU mc, no gene assigned.
- Root_MNXM37 [compartment p] + Root_MNXM89557 [cytosol] ⇌ Root_MNXM37 [cytosol] + Root_MNXM89557 [compartment p]. Root R GLN GLU pc, no gene assigned.
- Root_MNXM42 [mitochondrion] + Root_MNXM89557 [cytosol] ⇌ Root_MNXM42 [cytosol] + Root_MNXM89557 [mitochondrion]. Root R L-ASPARTATE GLU mc, no gene assigned.
- 0.25 Root_MNXM3 [cytosol] + Root_MNXM42 [cytosol] → 0.25 Root_MNXM1 [cytosol] + Root_MNXM42 [compartment p] + 0.25 Root_MNXM7 [cytosol] + 0.25 Root_MNXM9 [cytosol]. Root R L-ASPARTATE cp, no gene assigned.
- 0.25 Root_MNXM3 [cytosol] + Root_MNXM42 [compartment p] → 0.25 Root_MNXM1 [cytosol] + Root_MNXM42 [cytosol] + 0.25 Root_MNXM7 [cytosol] + 0.25 Root_MNXM9 [cytosol]. Root R L-ASPARTATE pc, no gene assigned.
- 0.25 Root_MNXM3 [cytosol] + Root_MNXM42 [cytosol] → 0.25 Root_MNXM1 [cytosol] + Root_MNXM42 [compartment x] + 0.25 Root_MNXM7 [cytosol] + 0.25 Root_MNXM9 [cytosol]. Root R L-ASPARTATE cx, no gene assigned.
- 0.25 Root_MNXM3 [cytosol] + Root_MNXM42 [compartment x] → 0.25 Root_MNXM1 [cytosol] + Root_MNXM42 [cytosol] + 0.25 Root_MNXM7 [cytosol] + 0.25 Root_MNXM9 [cytosol]. Root R L-ASPARTATE xc, no gene assigned.
- 0.25 Root_MNXM3 [cytosol] + Root_MNXM89557 [cytosol] → 0.25 Root_MNXM1 [cytosol] + 0.25 Root_MNXM7 [cytosol] + Root_MNXM89557 [compartment x] + 0.25 Root_MNXM9 [cytosol]. Root R GLT cx, no gene assigned.
- 0.25 Root_MNXM3 [cytosol] + Root_MNXM89557 [compartment x] → 0.25 Root_MNXM1 [cytosol] + 0.25 Root_MNXM7 [cytosol] + Root_MNXM89557 [cytosol] + 0.25 Root_MNXM9 [cytosol]. Root R GLT xc, no gene assigned.
- 0.25 Root_MNXM3 [cytosol] + Root_MNXM98 [cytosol] → 0.25 Root_MNXM1 [cytosol] + 0.25 Root_MNXM7 [cytosol] + Root_MNXM98 [compartment x] + 0.25 Root_MNXM9 [cytosol]. Root R MAL cx, no gene assigned.
- 0.25 Root_MNXM3 [cytosol] + Root_MNXM98 [compartment x] → 0.25 Root_MNXM1 [cytosol] + 0.25 Root_MNXM7 [cytosol] + Root_MNXM98 [cytosol] + 0.25 Root_MNXM9 [cytosol]. Root R MAL xc, no gene assigned.
- Root_MNXM237 [compartment p] + 0.25 Root_MNXM3 [cytosol] → 0.25 Root_MNXM1 [cytosol] + Root_MNXM237 [cytosol] + 0.25 Root_MNXM7 [cytosol] + 0.25 Root_MNXM9 [cytosol]. Root R 10-FORMYL-THF pc, no gene assigned.
- Root_MNXM154 [cytosol] + 0.25 Root_MNXM3 [cytosol] → Root_MNXM154 [mitochondrion] + 0.25 Root_MNXM1 [cytosol] + 0.25 Root_MNXM7 [cytosol] + 0.25 Root_MNXM9 [cytosol]. Root R 2KETOBUTYRYL-TRANS cm, no gene assigned.
- Root_MNXM154 [mitochondrion] + 0.25 Root_MNXM3 [cytosol] → Root_MNXM154 [cytosol] + 0.25 Root_MNXM1 [cytosol] + 0.25 Root_MNXM7 [cytosol] + 0.25 Root_MNXM9 [cytosol]. Root R 2KETOBUTYRYL-TRANS mc, no gene assigned.
- Root_MNXM159 [cytosol] + 0.25 Root_MNXM3 [cytosol] → Root_MNXM159 [compartment p] + 0.25 Root_MNXM1 [cytosol] + 0.25 Root_MNXM7 [cytosol] + 0.25 Root_MNXM9 [cytosol]. Root R 2OXOBUT-TRANS cp, no gene assigned.
- Root_MNXM159 [compartment p] + 0.25 Root_MNXM3 [cytosol] → Root_MNXM159 [cytosol] + 0.25 Root_MNXM1 [cytosol] + 0.25 Root_MNXM7 [cytosol] + 0.25 Root_MNXM9 [cytosol]. Root R 2OXOBUT-TRANS pc, no gene assigned.
- Root_MNXM192 [cytosol] + 0.25 Root_MNXM3 [cytosol] → Root_MNXM192 [mitochondrion] + 0.25 Root_MNXM1 [cytosol] + 0.25 Root_MNXM7 [cytosol] + 0.25 Root_MNXM9 [cytosol]. Root R 4-AMINO-BUTYRATE cm, no gene assigned.
- Root_MNXM192 [mitochondrion] + 0.25 Root_MNXM3 [cytosol] → Root_MNXM192 [cytosol] + 0.25 Root_MNXM1 [cytosol] + 0.25 Root_MNXM7 [cytosol] + 0.25 Root_MNXM9 [cytosol]. Root R 4-AMINO-BUTYRATE mc, no gene assigned.
- Root_MNXM318 [cytosol] + 0.25 Root_MNXM3 [cytosol] → 0.25 Root_MNXM1 [cytosol] + Root_MNXM318 [compartment p] + 0.25 Root_MNXM7 [cytosol] + 0.25 Root_MNXM9 [cytosol]. Root R 5-METHYL-THF cp, no gene assigned.
- Root_MNXM318 [compartment p] + 0.25 Root_MNXM3 [cytosol] → 0.25 Root_MNXM1 [cytosol] + Root_MNXM318 [cytosol] + 0.25 Root_MNXM7 [cytosol] + 0.25 Root_MNXM9 [cytosol]. Root R 5-METHYL-THF pc, no gene assigned.
- 0.25 Root_MNXM3 [cytosol] + Root_MNXM75 [cytosol] → 0.25 Root_MNXM1 [cytosol] + Root_MNXM75 [mitochondrion] + 0.25 Root_MNXM7 [cytosol] + 0.25 Root_MNXM9 [cytosol]. Root R ACETALD cm, no gene assigned.
- 0.25 Root_MNXM3 [cytosol] + Root_MNXM75 [mitochondrion] → 0.25 Root_MNXM1 [cytosol] + Root_MNXM75 [cytosol] + 0.25 Root_MNXM7 [cytosol] + 0.25 Root_MNXM9 [cytosol]. Root R ACETALD mc, no gene assigned.
- Root_MNXM26 [cytosol] + 0.25 Root_MNXM3 [cytosol] → 0.25 Root_MNXM1 [cytosol] + Root_MNXM26 [mitochondrion] + 0.25 Root_MNXM7 [cytosol] + 0.25 Root_MNXM9 [cytosol]. Root R ACET cm, no gene assigned.
- Root_MNXM26 [mitochondrion] + 0.25 Root_MNXM3 [cytosol] → 0.25 Root_MNXM1 [cytosol] + Root_MNXM26 [cytosol] + 0.25 Root_MNXM7 [cytosol] + 0.25 Root_MNXM9 [cytosol]. Root R ACET mc, no gene assigned.
- Root_MNXM26 [cytosol] + 0.25 Root_MNXM3 [cytosol] → 0.25 Root_MNXM1 [cytosol] + Root_MNXM26 [compartment p] + 0.25 Root_MNXM7 [cytosol] + 0.25 Root_MNXM9 [cytosol]. Root R ACET cp, no gene assigned.
- Root_MNXM26 [compartment p] + 0.25 Root_MNXM3 [cytosol] → 0.25 Root_MNXM1 [cytosol] + Root_MNXM26 [cytosol] + 0.25 Root_MNXM7 [cytosol] + 0.25 Root_MNXM9 [cytosol]. Root R ACET pc, no gene assigned.
- Root_MNXM26 [cytosol] + 0.25 Root_MNXM3 [cytosol] → 0.25 Root_MNXM1 [cytosol] + Root_MNXM26 [compartment x] + 0.25 Root_MNXM7 [cytosol] + 0.25 Root_MNXM9 [cytosol]. Root R ACET cx, no gene assigned.
- Root_MNXM26 [compartment x] + 0.25 Root_MNXM3 [cytosol] → 0.25 Root_MNXM1 [cytosol] + Root_MNXM26 [cytosol] + 0.25 Root_MNXM7 [cytosol] + 0.25 Root_MNXM9 [cytosol]. Root R ACET xc, no gene assigned.
- 0.25 Root_MNXM3 [cytosol] + Root_MNXM937 [cytosol] → 0.25 Root_MNXM1 [cytosol] + 0.25 Root_MNXM7 [cytosol] + Root_MNXM937 [mitochondrion] + 0.25 Root_MNXM9 [cytosol]. Root R AMINO-OH-HYDROXYMETHYL-DIHYDROPTERIDINE cm, no gene assigned.
- 0.25 Root_MNXM3 [cytosol] + Root_MNXM937 [mitochondrion] → 0.25 Root_MNXM1 [cytosol] + 0.25 Root_MNXM7 [cytosol] + Root_MNXM937 [cytosol] + 0.25 Root_MNXM9 [cytosol]. Root R AMINO-OH-HYDROXYMETHYL-DIHYDROPTERIDINE mc, no gene assigned.
- Root_MNXM14 [cytosol] + 0.25 Root_MNXM3 [cytosol] → Root_MNXM14 [compartment p] + 0.25 Root_MNXM1 [cytosol] + 0.25 Root_MNXM7 [cytosol] + 0.25 Root_MNXM9 [cytosol]. Root R AMP cp, no gene assigned.
- Root_MNXM14 [compartment p] + 0.25 Root_MNXM3 [cytosol] → Root_MNXM14 [cytosol] + 0.25 Root_MNXM1 [cytosol] + 0.25 Root_MNXM7 [cytosol] + 0.25 Root_MNXM9 [cytosol]. Root R AMP pc, no gene assigned.
- 0.25 Root_MNXM3 [cytosol] + Root_MNXM70 [cytosol] → 0.25 Root_MNXM1 [cytosol] + Root_MNXM70 [mitochondrion] + 0.25 Root_MNXM7 [cytosol] + 0.25 Root_MNXM9 [cytosol]. Root R ARG cm, no gene assigned.
- Root_MNXM70 [mitochondrion] + Root_MNXM89689 [cytosol] ⇌ Root_MNXM70 [cytosol] + Root_MNXM89689 [mitochondrion]. Root R ARG ORNITHINE mc, no gene assigned.
- 0.25 Root_MNXM3 [cytosol] + Root_MNXM70 [mitochondrion] → 0.25 Root_MNXM1 [cytosol] + Root_MNXM70 [cytosol] + 0.25 Root_MNXM7 [cytosol] + 0.25 Root_MNXM9 [cytosol]. Root R ARG mc, no gene assigned.
- 0.25 Root_MNXM3 [cytosol] + Root_MNXM794 [cytosol] → 0.25 Root_MNXM1 [mitochondrion] + Root_MNXM794 [compartment p] + 0.25 Root_MNXM7 [cytosol] + 0.25 Root_MNXM9 [mitochondrion]. Root R Alpha-Linolenate cp, no gene assigned.
- 0.25 Root_MNXM3 [cytosol] + Root_MNXM794 [compartment p] → 0.25 Root_MNXM1 [mitochondrion] + Root_MNXM794 [cytosol] + 0.25 Root_MNXM7 [cytosol] + 0.25 Root_MNXM9 [mitochondrion]. Root R Alpha-Linolenate pc, no gene assigned.
- Root_MNXM132 [cytosol] + 0.25 Root_MNXM3 [cytosol] → Root_MNXM132 [compartment x] + 0.25 Root_MNXM1 [cytosol] + 0.25 Root_MNXM7 [cytosol] + 0.25 Root_MNXM9 [cytosol]. Root R CPD-4211 cx, no gene assigned.
- Root_MNXM132 [compartment x] + 0.25 Root_MNXM3 [cytosol] → Root_MNXM132 [cytosol] + 0.25 Root_MNXM1 [cytosol] + 0.25 Root_MNXM7 [cytosol] + 0.25 Root_MNXM9 [cytosol]. Root R CPD-4211 xc, no gene assigned.
- 0.25 Root_MNXM3 [cytosol] + Root_MNXM567 [cytosol] → 0.25 Root_MNXM1 [cytosol] + Root_MNXM567 [compartment x] + 0.25 Root_MNXM7 [cytosol] + 0.25 Root_MNXM9 [cytosol]. Root R CPD-499 cx, no gene assigned.
- 0.25 Root_MNXM3 [cytosol] + Root_MNXM567 [compartment x] → 0.25 Root_MNXM1 [cytosol] + Root_MNXM567 [cytosol] + 0.25 Root_MNXM7 [cytosol] + 0.25 Root_MNXM9 [cytosol]. Root R CPD-499 xc, no gene assigned.
- 0.25 Root_MNXM3 [cytosol] + Root_MNXM55 [cytosol] → 0.25 Root_MNXM1 [cytosol] + Root_MNXM55 [mitochondrion] + 0.25 Root_MNXM7 [cytosol] + 0.25 Root_MNXM9 [cytosol]. Root R CYS cm, no gene assigned.
- 0.25 Root_MNXM3 [cytosol] + Root_MNXM55 [mitochondrion] → 0.25 Root_MNXM1 [cytosol] + Root_MNXM55 [cytosol] + 0.25 Root_MNXM7 [cytosol] + 0.25 Root_MNXM9 [cytosol]. Root R CYS mc, no gene assigned.
- 0.25 Root_MNXM3 [cytosol] + Root_MNXM55 [cytosol] → 0.25 Root_MNXM1 [cytosol] + Root_MNXM55 [compartment p] + 0.25 Root_MNXM7 [cytosol] + 0.25 Root_MNXM9 [cytosol]. Root R CYS cp, no gene assigned.
- 0.25 Root_MNXM3 [cytosol] + Root_MNXM55 [compartment p] → 0.25 Root_MNXM1 [cytosol] + Root_MNXM55 [cytosol] + 0.25 Root_MNXM7 [cytosol] + 0.25 Root_MNXM9 [cytosol]. Root R CYS pc, no gene assigned.
- 0.25 Root_MNXM3 [cytosol] + Root_MNXM83 [cytosol] → 0.25 Root_MNXM1 [cytosol] + 0.25 Root_MNXM7 [cytosol] + Root_MNXM83 [compartment p] + 0.25 Root_MNXM9 [cytosol]. Root R DELTA3-ISOPENTENYL-PP cp, no gene assigned.
- 0.25 Root_MNXM3 [cytosol] + Root_MNXM83 [compartment p] → 0.25 Root_MNXM1 [cytosol] + 0.25 Root_MNXM7 [cytosol] + Root_MNXM83 [cytosol] + 0.25 Root_MNXM9 [cytosol]. Root R DELTA3-ISOPENTENYL-PP pc, no gene assigned.
- Root_MNXM252 [cytosol] + 0.25 Root_MNXM3 [cytosol] → 0.25 Root_MNXM1 [cytosol] + Root_MNXM252 [compartment p] + 0.25 Root_MNXM7 [cytosol] + 0.25 Root_MNXM9 [cytosol]. Root R DI-H-OROTATE cp, no gene assigned.
- Root_MNXM252 [compartment p] + 0.25 Root_MNXM3 [cytosol] → 0.25 Root_MNXM1 [cytosol] + Root_MNXM252 [cytosol] + 0.25 Root_MNXM7 [cytosol] + 0.25 Root_MNXM9 [cytosol]. Root R DI-H-OROTATE pc, no gene assigned.
- Root_MNXM234 [cytosol] + 0.25 Root_MNXM3 [cytosol] → 0.25 Root_MNXM1 [cytosol] + Root_MNXM234 [mitochondrion] + 0.25 Root_MNXM7 [cytosol] + 0.25 Root_MNXM9 [cytosol]. Root R DUMP cm, no gene assigned.
- Root_MNXM234 [mitochondrion] + 0.25 Root_MNXM3 [cytosol] → 0.25 Root_MNXM1 [cytosol] + Root_MNXM234 [cytosol] + 0.25 Root_MNXM7 [cytosol] + 0.25 Root_MNXM9 [cytosol]. Root R DUMP mc, no gene assigned.
- Root_MNXM39 [cytosol] + 0.25 Root_MNXM3 [cytosol] → 0.25 Root_MNXM1 [cytosol] + Root_MNXM39 [compartment p] + 0.25 Root_MNXM7 [cytosol] + 0.25 Root_MNXM9 [cytosol]. Root R FORMATE cp, no gene assigned.
- Root_MNXM39 [compartment p] + 0.25 Root_MNXM3 [cytosol] → 0.25 Root_MNXM1 [cytosol] + Root_MNXM39 [cytosol] + 0.25 Root_MNXM7 [cytosol] + 0.25 Root_MNXM9 [cytosol]. Root R FORMATE pc, no gene assigned.
- 0.25 Root_MNXM3 [cytosol] + Root_MNXM93 [cytosol] → 0.25 Root_MNXM1 [cytosol] + 0.25 Root_MNXM7 [cytosol] + Root_MNXM93 [compartment p] + 0.25 Root_MNXM9 [cytosol]. Root R FUM cp, no gene assigned.
- 0.25 Root_MNXM3 [cytosol] + Root_MNXM93 [compartment p] → 0.25 Root_MNXM1 [cytosol] + 0.25 Root_MNXM7 [cytosol] + Root_MNXM93 [cytosol] + 0.25 Root_MNXM9 [cytosol]. Root R FUM pc, no gene assigned.
- Root_MNXM189 [cytosol] + 0.25 Root_MNXM3 [cytosol] → Root_MNXM189 [compartment p] + 0.25 Root_MNXM1 [cytosol] + 0.25 Root_MNXM7 [cytosol] + 0.25 Root_MNXM9 [cytosol]. Root R GLYCERATE cp, no gene assigned.
- Root_MNXM189 [compartment p] + 0.25 Root_MNXM3 [cytosol] → Root_MNXM189 [cytosol] + 0.25 Root_MNXM1 [cytosol] + 0.25 Root_MNXM7 [cytosol] + 0.25 Root_MNXM9 [cytosol]. Root R GLYCERATE pc, no gene assigned.
- Root_MNXM306 [compartment p] + 0.25 Root_MNXM3 [cytosol] → 0.25 Root_MNXM1 [cytosol] + Root_MNXM306 [cytosol] + 0.25 Root_MNXM7 [cytosol] + 0.25 Root_MNXM9 [cytosol]. Root R Oleate pc, no gene assigned.
- Root_MNXM306 [cytosol] + 0.25 Root_MNXM3 [cytosol] → 0.25 Root_MNXM1 [cytosol] + Root_MNXM306 [compartment p] + 0.25 Root_MNXM7 [cytosol] + 0.25 Root_MNXM9 [cytosol]. Root R Oleate cp, no gene assigned.
- Root_Linolenoyl-ACPs [compartment p] + Root_MNXM2 [compartment p] → Nodule_MNXM722712b [cytosol] + Root_MNXM1 [compartment p] + Root_MNXM794 [compartment p]. Root R Alpha-Linolenoyl-ACP-hydrolase p, no gene assigned.
- Root_Linoleoyl-ACPs [compartment p] + Root_MNXM2 [compartment p] → Nodule_MNXM722712b [cytosol] + Root_MNXM1 [compartment p] + Root_MNXM293 [compartment p]. Root R Linoleoyl-ACP-hydrolase p, no gene assigned.
- Root_MNXM293 [compartment p] + 0.25 Root_MNXM3 [cytosol] → 0.25 Root_MNXM1 [cytosol] + Root_MNXM293 [cytosol] + 0.25 Root_MNXM7 [cytosol] + 0.25 Root_MNXM9 [cytosol]. Root R Linoleate pc, no gene assigned.
- Root_MNXM293 [cytosol] + 0.25 Root_MNXM3 [cytosol] → 0.25 Root_MNXM1 [cytosol] + Root_MNXM293 [compartment p] + 0.25 Root_MNXM7 [cytosol] + 0.25 Root_MNXM9 [cytosol]. Root R Linoleate cp, no gene assigned.
- Root_MNXM2 [compartment p] + Root_MNXM6439 [compartment p] → Nodule_MNXM722712b [cytosol] + Root_MNXM1 [compartment p] + Root_MNXM236 [compartment p]. Root R RXN-9548 p, no gene assigned.
- Root_MNXM236 [compartment p] + 0.25 Root_MNXM3 [cytosol] → 0.25 Root_MNXM1 [cytosol] + Root_MNXM236 [cytosol] + 0.25 Root_MNXM7 [cytosol] + 0.25 Root_MNXM9 [cytosol]. Root R Stearate pc, no gene assigned.
- Root_MNXM236 [cytosol] + 0.25 Root_MNXM3 [cytosol] → 0.25 Root_MNXM1 [cytosol] + Root_MNXM236 [compartment p] + 0.25 Root_MNXM7 [cytosol] + 0.25 Root_MNXM9 [cytosol]. Root R Stearate cp, no gene assigned.
- Root_MNXM2 [compartment p] + Root_MNXM844 [compartment p] → Nodule_MNXM722712b [cytosol] + Root_MNXM108 [compartment p] + Root_MNXM1 [compartment p]. Root R RXN-9549 p, encoded by Root_GN7V-66555.
- Root_MNXM108 [compartment p] + 0.25 Root_MNXM3 [cytosol] → Root_MNXM108 [cytosol] + 0.25 Root_MNXM1 [cytosol] + 0.25 Root_MNXM7 [cytosol] + 0.25 Root_MNXM9 [cytosol]. Root R PALMITATE pc, no gene assigned.
- Root_MNXM108 [cytosol] + 0.25 Root_MNXM3 [cytosol] → Root_MNXM108 [compartment p] + 0.25 Root_MNXM1 [cytosol] + 0.25 Root_MNXM7 [cytosol] + 0.25 Root_MNXM9 [cytosol]. Root R PALMITATE cp, no gene assigned.
- Leave_MNXM20 [mitochondrion] + Leave_MNXM263 [cytosol] ⇌ Leave_MNXM20 [cytosol] + Leave_MNXM263 [mitochondrion]. Leave R 2KG-2K-ADIPATE mc, no gene assigned.
- Leave_MNXM20 [mitochondrion] + Leave_MNXM98 [cytosol] ⇌ Leave_MNXM20 [cytosol] + Leave_MNXM98 [mitochondrion]. Leave R 2KG MAL mc, no gene assigned.
- Leave_MNXM20 [compartment p] + Leave_MNXM98 [cytosol] ⇌ Leave_MNXM20 [cytosol] + Leave_MNXM98 [compartment p]. Leave R 2KG MAL pc, no gene assigned.
- Leave_MNXM20 [mitochondrion] + Leave_MNXM25 [cytosol] ⇌ Leave_MNXM20 [cytosol] + Leave_MNXM25 [mitochondrion]. Leave R 2KG SUC mc, no gene assigned.
- Leave_MNXM25 [cytosol] + Leave_MNXM46 [mitochondrion] ⇌ Leave_MNXM25 [mitochondrion] + Leave_MNXM46 [cytosol]. Leave R OAA SUC mc, no gene assigned.
- Leave_MNXM25 [mitochondrion] + Leave_MNXM9 [cytosol] ⇌ Leave_MNXM25 [cytosol] + Leave_MNXM9 [mitochondrion]. Leave R SUC Pi mc, no gene assigned.
- 0.25 Leave_MNXM3 [cytosol] + Leave_MNXM9 [mitochondrion] → 0.25 Leave_MNXM1 [cytosol] + 0.25 Leave_MNXM7 [cytosol] + 1.25 Leave_MNXM9 [cytosol]. Leave R Pi H+ mc, no gene assigned.
- Leave_MNXM1 [cytosol] + Leave_MNXM813 [cytosol] + Leave_MNXM98 [mitochondrion] ⇌ Leave_MNXM1 [mitochondrion] + Leave_MNXM813 [mitochondrion] + Leave_MNXM98 [cytosol]. Leave R MAL ACONITATE mc, no gene assigned.
- Leave_MNXM162 [cytosol] + Leave_MNXM1 [cytosol] + Leave_MNXM98 [mitochondrion] ⇌ Leave_MNXM162 [mitochondrion] + Leave_MNXM1 [mitochondrion] + Leave_MNXM98 [cytosol]. Leave R MAL ISOCITRATE mc, no gene assigned.
- Leave_MNXM1 [cytosol] + Leave_MNXM46 [mitochondrion] + Leave_MNXM813 [cytosol] ⇌ Leave_MNXM1 [mitochondrion] + Leave_MNXM46 [cytosol] + Leave_MNXM813 [mitochondrion]. Leave R OAA ACONITATE mc, no gene assigned.
- Leave_MNXM131 [cytosol] + Leave_MNXM1 [cytosol] + Leave_MNXM46 [mitochondrion] ⇌ Leave_MNXM131 [mitochondrion] + Leave_MNXM1 [mitochondrion] + Leave_MNXM46 [cytosol]. Leave R OAA CIT mc, no gene assigned.
- Leave_MNXM1 [mitochondrion] + 0.25 Leave_MNXM3 [cytosol] → 1.25 Leave_MNXM1 [cytosol] + 0.25 Leave_MNXM7 [cytosol] + 0.25 Leave_MNXM9 [cytosol]. Leave R PROTON mc, no gene assigned.
- Leave_MNXM1 [compartment p] + Leave_MNXM9 [compartment p] ⇌ Leave_MNXM1 [cytosol] + Leave_MNXM9 [cytosol]. Leave R Pi H+ pc, no gene assigned.
- 0.75 Leave_MNXM1 [cytosol] + 0.25 Leave_MNXM3 [cytosol] → Leave_MNXM1 [mitochondrion] + 0.25 Leave_MNXM7 [cytosol] + 0.25 Leave_MNXM9 [cytosol]. Leave R PROTON cm, no gene assigned.
- Leave_MNXM3 [compartment p] + Leave_MNXM7 [cytosol] + Leave_MNXM9 [cytosol] ⇌ Leave_MNXM3 [cytosol] + Leave_MNXM7 [compartment p] + Leave_MNXM9 [compartment p]. Leave R ATP ADP Pi pc, no gene assigned.
- Leave_MNXM14 [compartment x] + Leave_MNXM3 [cytosol] ⇌ Leave_MNXM14 [cytosol] + Leave_MNXM3 [compartment x]. Leave R AMP ATP xc, no gene assigned.
- Leave_MNXM14 [cytosol] + Leave_MNXM3 [mitochondrion] ⇌ Leave_MNXM14 [mitochondrion] + Leave_MNXM3 [cytosol]. Leave R ATP AMP mc, no gene assigned.
- Leave_MNXM2976 [cytosol] + Leave_MNXM2 [cytosol] + Leave_MNXM3 [cytosol] → Leave_MNXM1 [cytosol] + Leave_MNXM2976 [compartment x] + Leave_MNXM7 [cytosol] + Leave_MNXM9 [cytosol]. Leave R ARACHIDIC ACID xc, no gene assigned.
- 0.75 Leave_MNXM1 [cytosol] + 0.25 Leave_MNXM3 [cytosol] → Leave_MNXM1 [compartment p] + 0.25 Leave_MNXM7 [cytosol] + 0.25 Leave_MNXM9 [cytosol]. Leave R PROTON cp, no gene assigned.
- Leave_MNXM1 [compartment p] + 0.25 Leave_MNXM3 [cytosol] → 1.25 Leave_MNXM1 [cytosol] + 0.25 Leave_MNXM7 [cytosol] + 0.25 Leave_MNXM9 [cytosol]. Leave R PROTON pc, no gene assigned.
- 0.75 Leave_MNXM1 [cytosol] + 0.25 Leave_MNXM3 [cytosol] → Leave_MNXM1 [compartment x] + 0.25 Leave_MNXM7 [cytosol] + 0.25 Leave_MNXM9 [cytosol]. Leave R PROTON cx, no gene assigned.
- Leave_MNXM1 [compartment x] + 0.25 Leave_MNXM3 [cytosol] → 1.25 Leave_MNXM1 [cytosol] + 0.25 Leave_MNXM7 [cytosol] + 0.25 Leave_MNXM9 [cytosol]. Leave R PROTON xc, no gene assigned.
- Leave_MNXM3 [compartment x] + Leave_MNXM7 [cytosol] ⇌ Leave_MNXM3 [cytosol] + Leave_MNXM7 [compartment x]. Leave R ATP ADP xc, no gene assigned.
- Leave_MNXM108 [cytosol] + 2 Leave_MNXM2 [cytosol] + 2 Leave_MNXM3 [cytosol] → Leave_MNXM108 [compartment x] + 2 Leave_MNXM1 [cytosol] + 2 Leave_MNXM7 [cytosol] + 2 Leave_MNXM9 [cytosol]. Leave R PALMITATE rev xc, no gene assigned.
- Leave_MNXM77 [compartment p] + Leave_MNXM9 [cytosol] ⇌ Leave_MNXM77 [cytosol] + Leave_MNXM9 [compartment p]. Leave R DHAP Pi pc, no gene assigned.
- Leave_MNXM73 [compartment p] + Leave_MNXM9 [cytosol] ⇌ Leave_MNXM73 [cytosol] + Leave_MNXM9 [compartment p]. Leave R PEP Pi pc, no gene assigned.
- Leave_MNXM186 [compartment p] + Leave_MNXM9 [cytosol] ⇌ Leave_MNXM186 [cytosol] + Leave_MNXM9 [compartment p]. Leave R X5P Pi pc, no gene assigned.
- 0.25 Leave_MNXM3 [cytosol] + 0.75 Leave_MNXM9 [cytosol] → 0.25 Leave_MNXM1 [cytosol] + 0.25 Leave_MNXM7 [cytosol] + Leave_MNXM9 [mitochondrion]. Leave R Pi H+ cm, no gene assigned.
- 0.25 Leave_MNXM3 [cytosol] + 0.75 Leave_MNXM9 [cytosol] → 0.25 Leave_MNXM1 [cytosol] + 0.25 Leave_MNXM7 [cytosol] + Leave_MNXM9 [compartment x]. Leave R Pi cx, no gene assigned.
- 0.25 Leave_MNXM3 [cytosol] + Leave_MNXM9 [compartment x] → 0.25 Leave_MNXM1 [cytosol] + 0.25 Leave_MNXM7 [cytosol] + 1.25 Leave_MNXM9 [cytosol]. Leave R Pi xc, no gene assigned.
- Leave_MNXM237 [cytosol] + 0.25 Leave_MNXM3 [cytosol] → 0.25 Leave_MNXM1 [cytosol] + Leave_MNXM237 [compartment p] + 0.25 Leave_MNXM7 [cytosol] + 0.25 Leave_MNXM9 [cytosol]. Leave R 10-FORMYL-THF cp, no gene assigned.
- Leave_MNXM237 [compartment p] + 0.25 Leave_MNXM3 [cytosol] → 0.25 Leave_MNXM1 [cytosol] + Leave_MNXM237 [cytosol] + 0.25 Leave_MNXM7 [cytosol] + 0.25 Leave_MNXM9 [cytosol]. Leave R 10-FORMYL-THF pc, no gene assigned.
- Leave_MNXM154 [cytosol] + 0.25 Leave_MNXM3 [cytosol] → Leave_MNXM154 [mitochondrion] + 0.25 Leave_MNXM1 [cytosol] + 0.25 Leave_MNXM7 [cytosol] + 0.25 Leave_MNXM9 [cytosol]. Leave R 2KETOBUTYRYL-TRANS cm, no gene assigned.
- Leave_MNXM154 [mitochondrion] + 0.25 Leave_MNXM3 [cytosol] → Leave_MNXM154 [cytosol] + 0.25 Leave_MNXM1 [cytosol] + 0.25 Leave_MNXM7 [cytosol] + 0.25 Leave_MNXM9 [cytosol]. Leave R 2KETOBUTYRYL-TRANS mc, no gene assigned.
- Leave_MNXM159 [cytosol] + 0.25 Leave_MNXM3 [cytosol] → Leave_MNXM159 [compartment p] + 0.25 Leave_MNXM1 [cytosol] + 0.25 Leave_MNXM7 [cytosol] + 0.25 Leave_MNXM9 [cytosol]. Leave R 2OXOBUT-TRANS cp, no gene assigned.
- Leave_MNXM159 [compartment p] + 0.25 Leave_MNXM3 [cytosol] → Leave_MNXM159 [cytosol] + 0.25 Leave_MNXM1 [cytosol] + 0.25 Leave_MNXM7 [cytosol] + 0.25 Leave_MNXM9 [cytosol]. Leave R 2OXOBUT-TRANS pc, no gene assigned.
- Leave_MNXM192 [cytosol] + 0.25 Leave_MNXM3 [cytosol] → Leave_MNXM192 [mitochondrion] + 0.25 Leave_MNXM1 [cytosol] + 0.25 Leave_MNXM7 [cytosol] + 0.25 Leave_MNXM9 [cytosol]. Leave R 4-AMINO-BUTYRATE cm, no gene assigned.
- Leave_MNXM192 [mitochondrion] + 0.25 Leave_MNXM3 [cytosol] → Leave_MNXM192 [cytosol] + 0.25 Leave_MNXM1 [cytosol] + 0.25 Leave_MNXM7 [cytosol] + 0.25 Leave_MNXM9 [cytosol]. Leave R 4-AMINO-BUTYRATE mc, no gene assigned.
- Leave_MNXM318 [cytosol] + 0.25 Leave_MNXM3 [cytosol] → 0.25 Leave_MNXM1 [cytosol] + Leave_MNXM318 [compartment p] + 0.25 Leave_MNXM7 [cytosol] + 0.25 Leave_MNXM9 [cytosol]. Leave R 5-METHYL-THF cp, no gene assigned.
- Leave_MNXM318 [compartment p] + 0.25 Leave_MNXM3 [cytosol] → 0.25 Leave_MNXM1 [cytosol] + Leave_MNXM318 [cytosol] + 0.25 Leave_MNXM7 [cytosol] + 0.25 Leave_MNXM9 [cytosol]. Leave R 5-METHYL-THF pc, no gene assigned.
- 0.25 Leave_MNXM3 [cytosol] + Leave_MNXM75 [cytosol] → 0.25 Leave_MNXM1 [cytosol] + Leave_MNXM75 [mitochondrion] + 0.25 Leave_MNXM7 [cytosol] + 0.25 Leave_MNXM9 [cytosol]. Leave R ACETALD cm, no gene assigned.
- 0.25 Leave_MNXM3 [cytosol] + Leave_MNXM75 [mitochondrion] → 0.25 Leave_MNXM1 [cytosol] + Leave_MNXM75 [cytosol] + 0.25 Leave_MNXM7 [cytosol] + 0.25 Leave_MNXM9 [cytosol]. Leave R ACETALD mc, no gene assigned.
- Leave_MNXM26 [cytosol] + 0.25 Leave_MNXM3 [cytosol] → 0.25 Leave_MNXM1 [cytosol] + Leave_MNXM26 [mitochondrion] + 0.25 Leave_MNXM7 [cytosol] + 0.25 Leave_MNXM9 [cytosol]. Leave R ACET cm, no gene assigned.
- Leave_MNXM26 [mitochondrion] + 0.25 Leave_MNXM3 [cytosol] → 0.25 Leave_MNXM1 [cytosol] + Leave_MNXM26 [cytosol] + 0.25 Leave_MNXM7 [cytosol] + 0.25 Leave_MNXM9 [cytosol]. Leave R ACET mc, no gene assigned.
- Leave_MNXM26 [cytosol] + 0.25 Leave_MNXM3 [cytosol] → 0.25 Leave_MNXM1 [cytosol] + Leave_MNXM26 [compartment p] + 0.25 Leave_MNXM7 [cytosol] + 0.25 Leave_MNXM9 [cytosol]. Leave R ACET cp, no gene assigned.
- Leave_MNXM26 [compartment p] + 0.25 Leave_MNXM3 [cytosol] → 0.25 Leave_MNXM1 [cytosol] + Leave_MNXM26 [cytosol] + 0.25 Leave_MNXM7 [cytosol] + 0.25 Leave_MNXM9 [cytosol]. Leave R ACET pc, no gene assigned.
- Leave_MNXM14 [cytosol] + 0.25 Leave_MNXM3 [cytosol] → Leave_MNXM14 [compartment p] + 0.25 Leave_MNXM1 [cytosol] + 0.25 Leave_MNXM7 [cytosol] + 0.25 Leave_MNXM9 [cytosol]. Leave R AMP cp, no gene assigned.
- Leave_MNXM14 [compartment p] + 0.25 Leave_MNXM3 [cytosol] → Leave_MNXM14 [cytosol] + 0.25 Leave_MNXM1 [cytosol] + 0.25 Leave_MNXM7 [cytosol] + 0.25 Leave_MNXM9 [cytosol]. Leave R AMP pc, no gene assigned.
- 0.25 Leave_MNXM3 [cytosol] + Leave_MNXM70 [cytosol] → 0.25 Leave_MNXM1 [cytosol] + Leave_MNXM70 [mitochondrion] + 0.25 Leave_MNXM7 [cytosol] + 0.25 Leave_MNXM9 [cytosol]. Leave R ARG cm, no gene assigned.
- Leave_MNXM70 [mitochondrion] + Leave_MNXM89689 [cytosol] ⇌ Leave_MNXM70 [cytosol] + Leave_MNXM89689 [mitochondrion]. Leave R ARG ORNITHINE mc, no gene assigned.
- 0.25 Leave_MNXM3 [cytosol] + Leave_MNXM70 [mitochondrion] → 0.25 Leave_MNXM1 [cytosol] + Leave_MNXM70 [cytosol] + 0.25 Leave_MNXM7 [cytosol] + 0.25 Leave_MNXM9 [cytosol]. Leave R ARG mc, no gene assigned.
- 0.25 Leave_MNXM3 [cytosol] + Leave_MNXM794 [cytosol] → 0.25 Leave_MNXM1 [mitochondrion] + Leave_MNXM794 [compartment p] + 0.25 Leave_MNXM7 [cytosol] + 0.25 Leave_MNXM9 [mitochondrion]. Leave R Alpha-Linolenate cp, no gene assigned.
- 0.25 Leave_MNXM3 [cytosol] + Leave_MNXM794 [compartment p] → 0.25 Leave_MNXM1 [mitochondrion] + Leave_MNXM794 [cytosol] + 0.25 Leave_MNXM7 [cytosol] + 0.25 Leave_MNXM9 [mitochondrion]. Leave R Alpha-Linolenate pc, no gene assigned.
- Leave_MNXM132 [cytosol] + 0.25 Leave_MNXM3 [cytosol] → Leave_MNXM132 [compartment x] + 0.25 Leave_MNXM1 [cytosol] + 0.25 Leave_MNXM7 [cytosol] + 0.25 Leave_MNXM9 [cytosol]. Leave R CPD-4211 cx, no gene assigned.
- Leave_MNXM132 [compartment x] + 0.25 Leave_MNXM3 [cytosol] → Leave_MNXM132 [cytosol] + 0.25 Leave_MNXM1 [cytosol] + 0.25 Leave_MNXM7 [cytosol] + 0.25 Leave_MNXM9 [cytosol]. Leave R CPD-4211 xc, no gene assigned.
- 0.25 Leave_MNXM3 [cytosol] + Leave_MNXM567 [cytosol] → 0.25 Leave_MNXM1 [cytosol] + Leave_MNXM567 [compartment x] + 0.25 Leave_MNXM7 [cytosol] + 0.25 Leave_MNXM9 [cytosol]. Leave R CPD-499 cx, no gene assigned.
- 0.25 Leave_MNXM3 [cytosol] + Leave_MNXM567 [compartment x] → 0.25 Leave_MNXM1 [cytosol] + Leave_MNXM567 [cytosol] + 0.25 Leave_MNXM7 [cytosol] + 0.25 Leave_MNXM9 [cytosol]. Leave R CPD-499 xc, no gene assigned.
- 0.25 Leave_MNXM3 [cytosol] + Leave_MNXM55 [cytosol] → 0.25 Leave_MNXM1 [cytosol] + Leave_MNXM55 [mitochondrion] + 0.25 Leave_MNXM7 [cytosol] + 0.25 Leave_MNXM9 [cytosol]. Leave R CYS cm, no gene assigned.
- 0.25 Leave_MNXM3 [cytosol] + Leave_MNXM55 [mitochondrion] → 0.25 Leave_MNXM1 [cytosol] + Leave_MNXM55 [cytosol] + 0.25 Leave_MNXM7 [cytosol] + 0.25 Leave_MNXM9 [cytosol]. Leave R CYS mc, no gene assigned.
- 0.25 Leave_MNXM3 [cytosol] + Leave_MNXM55 [cytosol] → 0.25 Leave_MNXM1 [cytosol] + Leave_MNXM55 [compartment p] + 0.25 Leave_MNXM7 [cytosol] + 0.25 Leave_MNXM9 [cytosol]. Leave R CYS cp, no gene assigned.
- 0.25 Leave_MNXM3 [cytosol] + Leave_MNXM55 [compartment p] → 0.25 Leave_MNXM1 [cytosol] + Leave_MNXM55 [cytosol] + 0.25 Leave_MNXM7 [cytosol] + 0.25 Leave_MNXM9 [cytosol]. Leave R CYS pc, no gene assigned.